Alanine, aspartate and glutamate metabolism in Yarrowia lipolytica
Subsystem of v4.1.2 (Halion1/dFBA-Y.lipo), a genome-scale metabolic model of Yarrowia lipolytica. It holds 30 reactions and 21 genes.

reaction | equation | compartment | EC | gene rule | PMID
y000012: 1-pyrroline-5-carboxylate dehydrogenase | 1-pyrroline-5-carboxylate + 2 H2O + NAD <=> H+ + L-glutamate + NADH | mitochondrion | 1.2.1.88 | YALI0B09647g | 387737
y000217: aspartate transaminase | L-glutamate + oxaloacetate => 2-oxoglutarate + L-aspartate | mitochondrion | 2.6.1.1 | YALI0B02178g or YALI0F29337g | 1482685
y000674: L-alanine transaminase | 2-oxoglutarate + L-alanine <=> L-glutamate + pyruvate | mitochondrion | 2.6.1.2 | YALI0D06325g | -
y000682: L-erythro-4-hydroxyglutamate:2-oxoglutarate aminotransferase | 2-oxoglutarate + erythro-4-hydroxy-L-glutamic acid => L-glutamate + 4-hydroxy-2-oxoglutarate | mitochondrion | 2.6.1.1 | YALI0B02178g or YALI0F29337g | -
y000151: adenylosuccinate lyase (AICAR) | 5'-phosphoribosyl-4-(N-succinocarboxamide)-5-aminoimidazole => AICAR + fumarate | cytoplasm | 4.3.2.2 | YALI0B17402g | -
y000152: adenylosuccinate lyase | adenylo-succinate <=> AMP + fumarate | cytoplasm | 4.3.2.2 | YALI0B17402g | -
y000207: argininosuccinate lyase | (N(omega)-L-arginino)succinic acid <=> fumarate + L-arginine | cytoplasm | 4.3.2.1 | YALI0D26367g | -
y000156: alanine glyoxylate aminotransferase | glyoxylate + L-alanine => L-glycine + pyruvate | cytoplasm | 2.6.1.44 | YALI0E16643g | -
y000672: L-1-pyrroline-3-hydroxy-5-carboxylate dehydrogenase | 1-pyrroline-3-hydroxy-5-carboxylic acid + 2 H2O + NAD <=> erythro-4-hydroxy-L-glutamic acid + H+ + NADH | mitochondrion | 1.2.1.88 | YALI0B09647g | -
y000673: L-4-hydroxyglutamate semialdehyde dehydrogenase | H2O + L-4-hydroxyglutamic semialdehyde + NAD <=> erythro-4-hydroxy-L-glutamic acid + 2 H+ + NADH | mitochondrion | 1.2.1.88 | YALI0B09647g | -
y000068: 4-aminobutyrate transaminase | 2-oxoglutarate + gamma-aminobutyrate => L-glutamate + succinic semialdehyde | cytoplasm | 2.6.1.19 | YALI0E18238g | 10590462
y000216: aspartate transaminase | 2-oxoglutarate + L-aspartate <=> L-glutamate + oxaloacetate | cytoplasm | 2.6.1.1 | YALI0B02178g or YALI0F29337g | 1859361
y000469: glutamate decarboxylase | H+ + L-glutamate => CO2 + gamma-aminobutyrate | cytoplasm | 4.1.1.15 | YALI0F08415g | 11031268
y000470: glutamate dehydrogenase (NAD) | H2O + L-glutamate + NAD => 2-oxoglutarate + ammonium + H+ + NADH | cytoplasm | 1.4.1.2 | YALI0E09603g | 14554197
y000471: glutamate dehydrogenase (NADP) | 2-oxoglutarate + ammonium + H+ + NADPH => H2O + L-glutamate + NADP(+) | cytoplasm | 1.4.1.4 | YALI0F17820g | -
y000476: glutamine synthetase | ammonium + ATP + L-glutamate => ADP + H+ + L-glutamine + phosphate | cytoplasm | 6.3.1.2 | YALI0F00506g | 9611819
y000211: asparagine synthase (glutamine-hydrolysing) | ATP + H2O + L-aspartate + L-glutamine => AMP + diphosphate + H+ + L-asparagine + L-glutamate | cytoplasm | 6.3.5.4 | YALI0A13387g | 9881155
y000679: L-asparaginase | H2O + L-asparagine <=> ammonium + L-aspartate | cytoplasm | 3.5.1.1 | - | 8026756
y000153: adenylosuccinate synthase | GTP + IMP + L-aspartate => adenylo-succinate + GDP + 2 H+ + phosphate | cytoplasm | 6.3.4.4 | YALI0E28963g | -
y000208: argininosuccinate synthase | ATP + L-aspartate + L-citrulline <=> (N(omega)-L-arginino)succinic acid + AMP + diphosphate + H+ | cytoplasm | 6.3.4.5 | - | 35347
y000214: aspartate carbamoyltransferase | carbamoyl phosphate + L-aspartate => H+ + N-carbamoyl-L-aspartate + phosphate | cytoplasm | 2.1.3.2, 6.3.5.5 | YALI0C23969g or YALI0D07370g or YALI0E09493g | -
y000250: carbamoyl-phosphate synthase (glutamine-hydrolysing) | 2 ATP + bicarbonate + H2O + L-glutamine => 2 ADP + carbamoyl phosphate + 2 H+ + L-glutamate + phosphate | cytoplasm | 2.1.3.2, 6.3.5.5 | YALI0E09493g or (YALI0C23969g and YALI0D07370g) | -
y000472: glutamate synthase (NADH2) | 2-oxoglutarate + H+ + L-glutamine + NADH => 2 L-glutamate + NAD | cytoplasm | 1.4.1.14 | YALI0B19998g | 9657994
y000477: glutamine-fructose-6-phosphate transaminase | D-fructose 6-phosphate + L-glutamine => alpha-D-glucosamine 6-phosphate + L-glutamate | cytoplasm | 2.6.1.16 | YALI0B21428g | 2656689
y000915: phosphoribosylpyrophosphate amidotransferase | H2O + L-glutamine + PRPP => 5-phosphoribosylamine + diphosphate + L-glutamate | cytoplasm | 2.4.2.14 | YALI0B15304g | -
y001023: succinate-semialdehyde dehydrogenase (NADP) | H2O + NADP(+) + succinic semialdehyde => 2 H+ + NADPH + succinate | cytoplasm | 1.2.1.16 | YALI0F26191g | 11031268
y000681: L-erythro-4-hydroxyglutamate:2-oxoglutarate aminotransferase | 2-oxoglutarate + erythro-4-hydroxy-L-glutamic acid => L-glutamate + 4-hydroxy-2-oxoglutarate | cytoplasm | 2.6.1.1 | YALI0B02178g or YALI0F29337g | -
y000218: aspartate transaminase | 2-oxoglutarate + L-aspartate <=> L-glutamate + oxaloacetate | peroxisome | 2.6.1.1 | YALI0B02178g or YALI0F29337g | 9288922
y001065: tyrosine transaminase | 3-(4-hydroxyphenyl)pyruvate + L-glutamate => 2-oxoglutarate + L-tyrosine | peroxisome | 2.6.1.1 | YALI0B02178g or YALI0F29337g | -
y000683: L-erythro-4-hydroxyglutamate:2-oxoglutarate aminotransferase | 2-oxoglutarate + erythro-4-hydroxy-L-glutamic acid => 4-hydroxy-2-oxoglutarate + L-glutamate | peroxisome | 2.6.1.1 | YALI0B02178g or YALI0F29337g | -

Genes: YALI0B09647g, YALI0E18238g, YALI0B17402g, YALI0E28963g, YALI0E16643g, YALI0D26367g, YALI0A13387g, YALI0C23969g, YALI0D07370g, YALI0E09493g, YALI0B02178g, YALI0F29337g, YALI0F08415g, YALI0E09603g, YALI0F17820g, YALI0B19998g, YALI0F00506g, YALI0B21428g, YALI0D06325g, YALI0B15304g, YALI0F26191g